A KEGG organism pathway
Organism: Enterococcus faecium ATCC 8459 = NRRL B-2354 (Prokaryotes > Bacteria > Bacilli > Enterococcus)
Genes are placed on KEGG's reference pathway by orthology. The organism may not use every step.

[Reaction sequence 1]
(1) D-Glucose 1-phosphate <=> dTDP-glucose. dTTP + D-Glucose 1-phosphate <=> Diphosphate + dTDP-glucose (R02328, EC 2.7.7.24). Catalysed by glucose-1-phosphate thymidylyltransferase: M7W_1387.
(2) dTDP-glucose <=> dTDP-4-oxo-6-deoxy-D-glucose. dTDP-glucose <=> dTDP-4-oxo-6-deoxy-D-glucose + H2O (R06513, EC 4.2.1.46). Catalysed by dTDP-glucose 4,6-dehydratase: M7W_1389.
(3) dTDP-4-oxo-6-deoxy-D-glucose <=> dTDP-4-dehydro-beta-L-rhamnose (R06514, EC 5.1.3.13). Catalysed by dTDP-4-dehydrorhamnose 3,5-epimerase: M7W_1388.
(4) dTDP-4-dehydro-beta-L-rhamnose <=> dTDP-L-rhamnose. dTDP-L-rhamnose + NADP+ <=> dTDP-4-dehydro-beta-L-rhamnose + NADPH + H+ (R02777, EC 1.1.1.133). Catalysed by dTDP-4-dehydrorhamnose reductase: M7W_1390.

[Reaction sequence 2]
(1) Dimethylallyl diphosphate + Isopentenyl diphosphate <=> Geranyl diphosphate. Dimethylallyl diphosphate + Isopentenyl diphosphate <=> Diphosphate + Geranyl diphosphate (R01658, EC 2.5.1.1). Catalysed by geranylgeranyl diphosphate synthase, type II: M7W_2118.
(2) Geranyl diphosphate + Isopentenyl diphosphate <=> trans,trans-Farnesyl diphosphate. Geranyl diphosphate + Isopentenyl diphosphate <=> Diphosphate + trans,trans-Farnesyl diphosphate (R02003, EC 2.5.1.10). Catalysed by geranylgeranyl diphosphate synthase, type II: M7W_2118.
(3) trans,trans-Farnesyl diphosphate + Isopentenyl diphosphate <=> Geranylgeranyl diphosphate. trans,trans-Farnesyl diphosphate + Isopentenyl diphosphate <=> Diphosphate + Geranylgeranyl diphosphate (R02061, EC 2.5.1.29). Catalysed by geranylgeranyl diphosphate synthase, type II: M7W_2118.

[Reaction sequence 3]
(1) L-Serine <=> O-Acetyl-L-serine. L-Serine + Acetyl-CoA <=> O-Acetyl-L-serine + CoA (R00586, EC 2.3.1.30). Catalysed by serine O-acetyltransferase: M7W_2616.
(2) O-Acetyl-L-serine + Hydrogen sulfide <=> L-Cysteine. O-Acetyl-L-serine + Hydrogen sulfide <=> L-Cysteine + Acetate (R00897, EC 2.5.1.47). Catalysed by cysteine synthase: M7W_1821, M7W_637.

[Reaction sequence 4 (genes listed for only part of it)]
(1) L-Aspartate <=> 4-Phospho-L-aspartate. ATP + L-Aspartate <=> ADP + 4-Phospho-L-aspartate (R00480, EC 2.7.2.4). Catalysed by aspartate kinase: M7W_646.
(2) 4-Phospho-L-aspartate <=> L-Aspartate 4-semialdehyde. L-Aspartate 4-semialdehyde + Orthophosphate + NADP+ <=> 4-Phospho-L-aspartate + NADPH + H+ (R02291, EC 1.2.1.11). Catalysed by aspartate-semialdehyde dehydrogenase: M7W_645.
(3) L-Aspartate 4-semialdehyde <=> (2S,4S)-4-Hydroxy-2,3,4,5-tetrahydrodipicolinate. L-Aspartate 4-semialdehyde + Pyruvate <=> (2S,4S)-4-Hydroxy-2,3,4,5-tetrahydrodipicolinate + H2O (R10147, EC 4.3.3.7). Catalysed by 4-hydroxy-tetrahydrodipicolinate synthase: M7W_642.
(4) (2S,4S)-4-Hydroxy-2,3,4,5-tetrahydrodipicolinate <=> 2,3,4,5-Tetrahydrodipicolinate. 2,3,4,5-Tetrahydrodipicolinate + NAD+ + H2O <=> (2S,4S)-4-Hydroxy-2,3,4,5-tetrahydrodipicolinate + NADH + H+ (R04198, EC 1.17.1.8). Catalysed by 4-hydroxy-tetrahydrodipicolinate reductase: M7W_643. Alternatively: 2,3,4,5-Tetrahydrodipicolinate + NADP+ + H2O <=> (2S,4S)-4-Hydroxy-2,3,4,5-tetrahydrodipicolinate + NADPH + H+ (R04199, EC 1.17.1.8). Catalysed by 4-hydroxy-tetrahydrodipicolinate reductase: M7W_643.
(5) 2,3,4,5-Tetrahydrodipicolinate <=> LL-2,6-Diaminoheptanedioate. Reaction R07613. No gene is listed for this step.
(6) LL-2,6-Diaminoheptanedioate <=> meso-2,6-Diaminoheptanedioate (R02735, EC 5.1.1.7). Catalysed by diaminopimelate epimerase: M7W_641.
(7) meso-2,6-Diaminoheptanedioate <=> L-Lysine. meso-2,6-Diaminoheptanedioate <=> L-Lysine + CO2 (R00451, EC 4.1.1.20). Catalysed by diaminopimelate decarboxylase: M7W_640.

[Reaction sequence 5 (genes listed for only part of it)]
(1) Phosphoenolpyruvate + D-Erythrose 4-phosphate <=> 2-Dehydro-3-deoxy-D-arabino-heptonate 7-phosphate. Phosphoenolpyruvate + D-Erythrose 4-phosphate + H2O <=> 2-Dehydro-3-deoxy-D-arabino-heptonate 7-phosphate + Orthophosphate (R01826, EC 2.5.1.54). Catalysed by 3-deoxy-7-phosphoheptulonate synthase: M7W_1273.
(2) 2-Dehydro-3-deoxy-D-arabino-heptonate 7-phosphate <=> 3-Dehydroquinate. 2-Dehydro-3-deoxy-D-arabino-heptonate 7-phosphate <=> 3-Dehydroquinate + Orthophosphate (R03083, EC 4.2.3.4). Catalysed by 3-dehydroquinate synthase: M7W_1274.
(3) 3-Dehydroquinate <=> 3-Dehydroshikimate. 3-Dehydroquinate <=> 3-Dehydroshikimate + H2O (R03084, EC 4.2.1.10). Catalysed by 3-dehydroquinate dehydratase I: M7W_1141.
(4) 3-Dehydroshikimate <=> Shikimate. Reaction R02413. No gene is listed for this step.
(5) Shikimate <=> Shikimate 3-phosphate. ATP + Shikimate <=> ADP + Shikimate 3-phosphate (R02412, EC 2.7.1.71). Catalysed by shikimate kinase: M7W_1278.
(6) Shikimate 3-phosphate <=> 5-O-(1-Carboxyvinyl)-3-phosphoshikimate. Phosphoenolpyruvate + Shikimate 3-phosphate <=> Orthophosphate + 5-O-(1-Carboxyvinyl)-3-phosphoshikimate (R03460, EC 2.5.1.19). Catalysed by 3-phosphoshikimate 1-carboxyvinyltransferase: M7W_1277.
(7) 5-O-(1-Carboxyvinyl)-3-phosphoshikimate <=> Chorismate. 5-O-(1-Carboxyvinyl)-3-phosphoshikimate <=> Chorismate + Orthophosphate (R01714, EC 4.2.3.5). Catalysed by chorismate synthase: M7W_1275.

[Reaction sequence 6 (genes listed for only part of it)]
(1) Acetyl-CoA <=> Acetoacetyl-CoA. Reaction R00238. No gene is listed for this step.
(2) Acetoacetyl-CoA + Acetyl-CoA <=> (S)-3-Hydroxy-3-methylglutaryl-CoA. (S)-3-Hydroxy-3-methylglutaryl-CoA + CoA <=> Acetyl-CoA + H2O + Acetoacetyl-CoA (R01978, EC 2.3.3.10). Catalysed by hydroxymethylglutaryl-CoA synthase: M7W_1578.
(3) (S)-3-Hydroxy-3-methylglutaryl-CoA <=> (R)-Mevalonate. Reaction R02082. No gene is listed for this step.
(4) (R)-Mevalonate <=> (R)-5-Phosphomevalonate. ATP + (R)-Mevalonate <=> ADP + (R)-5-Phosphomevalonate (R02245, EC 2.7.1.36). Catalysed by mevalonate kinase: M7W_447.
(5) (R)-5-Phosphomevalonate <=> (R)-5-Diphosphomevalonate. ATP + (R)-5-Phosphomevalonate <=> ADP + (R)-5-Diphosphomevalonate (R03245, EC 2.7.4.2). Catalysed by phosphomevalonate kinase: M7W_445.
(6) (R)-5-Diphosphomevalonate <=> Isopentenyl diphosphate. ATP + (R)-5-Diphosphomevalonate <=> ADP + Orthophosphate + Isopentenyl diphosphate + CO2 (R01121, EC 4.1.1.33). Catalysed by diphosphomevalonate decarboxylase: M7W_446.
(7) Isopentenyl diphosphate <=> Dimethylallyl diphosphate (R01123, EC 5.3.3.2). Catalysed by isopentenyl-diphosphate Delta-isomerase: M7W_444.

[Reaction sequence 7 (genes listed for only part of it)]
(1) D-Glyceraldehyde 3-phosphate + Pyruvate <=> 1-Deoxy-D-xylulose 5-phosphate. Pyruvate + D-Glyceraldehyde 3-phosphate <=> 1-Deoxy-D-xylulose 5-phosphate + CO2 (R05636, EC 2.2.1.7). Catalysed by 1-deoxy-D-xylulose-5-phosphate synthase: M7W_1956.
(2) 1-Deoxy-D-xylulose 5-phosphate <=> 2-C-Methyl-D-erythritol 4-phosphate. Reaction R05688. No gene is listed for this step.
(3) 2-C-Methyl-D-erythritol 4-phosphate <=> 4-(Cytidine 5'-diphospho)-2-C-methyl-D-erythritol. 2-C-Methyl-D-erythritol 4-phosphate + CTP <=> 4-(Cytidine 5'-diphospho)-2-C-methyl-D-erythritol + Diphosphate (R05633, EC 2.7.7.60). Catalysed by 2-C-methyl-D-erythritol 4-phosphate cytidylyltransferase: M7W_1400.
(4) 4-(Cytidine 5'-diphospho)-2-C-methyl-D-erythritol <=> 2-Phospho-4-(cytidine 5'-diphospho)-2-C-methyl-D-erythritol. 4-(Cytidine 5'-diphospho)-2-C-methyl-D-erythritol + ATP <=> 2-Phospho-4-(cytidine 5'-diphospho)-2-C-methyl-D-erythritol + ADP (R05634, EC 2.7.1.148). Catalysed by 4-diphosphocytidyl-2-C-methyl-D-erythritol kinase: M7W_2597.
(5) 2-Phospho-4-(cytidine 5'-diphospho)-2-C-methyl-D-erythritol <=> 2-C-Methyl-D-erythritol 2,4-cyclodiphosphate. Reaction R05637. No gene is listed for this step.
(6) 2-C-Methyl-D-erythritol 2,4-cyclodiphosphate <=> 1-Hydroxy-2-methyl-2-butenyl 4-diphosphate. Reaction R08689 or R10859. No gene is listed for this step.
(7) 1-Hydroxy-2-methyl-2-butenyl 4-diphosphate <=> Isopentenyl diphosphate. Reaction R05884. No gene is listed for this step.
(8) Isopentenyl diphosphate <=> Dimethylallyl diphosphate. Reaction R01123 (M7W_444), as in step 7 of reaction sequence 6.

[Reaction sequence 8 (genes listed for only part of it)]
(1) Ammonia <=> L-Glutamine. ATP + L-Glutamate + Ammonia <=> ADP + Orthophosphate + L-Glutamine (R00253, EC 6.3.1.2). Catalysed by glutamine synthetase: M7W_2180.
(2) L-Glutamine <=> Carbamoyl phosphate. 2 ATP + L-Glutamine + HCO3- + H2O <=> 2 ADP + Orthophosphate + L-Glutamate + Carbamoyl phosphate (R00575, EC 6.3.5.5). Catalysed by carbamoyl-phosphate synthase large subunit: M7W_1861; carbamoyl-phosphate synthase small subunit: M7W_1860.
(3) Carbamoyl phosphate <=> L-Citrulline. Carbamoyl phosphate + L-Ornithine <=> Orthophosphate + L-Citrulline (R01398, EC 2.1.3.3). Catalysed by ornithine carbamoyltransferase: M7W_1181.
(4) L-Citrulline <=> N-(L-Arginino)succinate. Reaction R01954. No gene is listed for this step.
(5) N-(L-Arginino)succinate <=> L-Arginine. Reaction R01086. No gene is listed for this step.
(6) L-Arginine <=> CO2 + Ammonia. Reaction R13308. No gene is listed for this step.

[Further reactions]
(S)-3-Hydroxy-3-methylglutaryl-CoA <=> (R)-Mevalonate. (R)-Mevalonate + CoA + 2 NAD+ <=> (S)-3-Hydroxy-3-methylglutaryl-CoA + 2 NADH + 2 H+ (R02081, EC 1.1.1.88). Catalysed by hydroxymethylglutaryl-CoA reductase: M7W_1579.
Pyruvate <=> (S)-2-Acetolactate. (S)-2-Acetolactate + CO2 <=> 2 Pyruvate (R00226, EC 2.2.1.6). Catalysed by acetolactate synthase I/II/III large subunit: M7W_1128.
3-Methyl-2-oxobutanoic acid <=> L-Valine. L-Valine + 2-Oxoglutarate <=> 3-Methyl-2-oxobutanoic acid + L-Glutamate (R01214, EC 2.6.1.42). Catalysed by branched-chain amino acid aminotransferase: M7W_1802.
2-Oxobutanoate <=> (S)-2-Aceto-2-hydroxybutanoate. Pyruvate + 2-Oxobutanoate <=> (S)-2-Aceto-2-hydroxybutanoate + CO2 (R08648, EC 2.2.1.6). Catalysed by acetolactate synthase I/II/III large subunit: M7W_1128.
(S)-3-Methyl-2-oxopentanoic acid <=> L-Isoleucine. L-Isoleucine + 2-Oxoglutarate <=> (S)-3-Methyl-2-oxopentanoic acid + L-Glutamate (R02199, EC 2.6.1.42). Catalysed by branched-chain amino acid aminotransferase: M7W_1802.
L-Histidinol phosphate <=> L-Histidinol. L-Histidinol phosphate + H2O <=> L-Histidinol + Orthophosphate (R03013, EC 3.1.3.15). Catalysed by histidinol-phosphatase (PHP family): M7W_150.
Coproporphyrinogen III <=> Protoporphyrinogen IX. Coproporphyrinogen III + 2 S-Adenosyl-L-methionine <=> Protoporphyrinogen IX + 2 CO2 + 2 L-Methionine + 2 5'-Deoxyadenosine (R06895, EC 1.3.98.3). Catalysed by oxygen-independent coproporphyrinogen III oxidase: M7W_1222.
Glycine <=> L-Serine. 5,10-Methylenetetrahydrofolate + Glycine + H2O <=> Tetrahydrofolate + L-Serine (R00945, EC 2.1.2.1). Catalysed by glycine hydroxymethyltransferase: M7W_2313.
Glycine <=> Ammonia. Glycine + Tetrahydrofolate + NAD+ <=> 5,10-Methylenetetrahydrofolate + Ammonia + CO2 + NADH + H+ (R01221, EC 1.4.1.27). Catalysed by dihydrolipoyl dehydrogenase: M7W_1726; glycine cleavage system H protein: M7W_733.
5-Amino-6-(5'-phospho-D-ribitylamino)uracil <=> 5-Amino-6-(1-D-ribitylamino)uracil. 5-Amino-6-(5'-phospho-D-ribitylamino)uracil + H2O <=> 5-Amino-6-(1-D-ribitylamino)uracil + Orthophosphate (R07280, EC 3.1.3.104). Catalysed by 5-amino-6-(5-phospho-D-ribitylamino)uracil phosphatase: M7W_1471.
Riboflavin <=> FMN. ATP + Riboflavin <=> ADP + FMN (R00549, EC 2.7.1.26). Catalysed by riboflavin kinase / FMN adenylyltransferase: M7W_1206.
FMN <=> FAD. ATP + FMN <=> Diphosphate + FAD (R00161, EC 2.7.7.2). Catalysed by riboflavin kinase / FMN adenylyltransferase: M7W_1206.
D-Fructose 6-phosphate <=> D-Mannose 6-phosphate. D-Mannose 6-phosphate <=> D-Fructose 6-phosphate (R00772, EC 5.3.1.8). Catalysed by mannose-6-phosphate isomerase: M7W_2336.
Anthraniloyl-CoA <=> 2-Methylquinolin-4-ol. Anthraniloyl-CoA + 2 Malonyl-CoA <=> 2-Methylquinolin-4-ol + 3 CO2 + 3 CoA (R12049, EC 2.3.1.-). Catalysed by acyl carrier protein: M7W_322.
L-Methionine <=> S-Adenosyl-L-methionine. Orthophosphate + Diphosphate + S-Adenosyl-L-methionine <=> ATP + L-Methionine + H2O (R00177, EC 2.5.1.6). Catalysed by S-adenosylmethionine synthetase: M7W_2552.
2-Dehydropantoate <=> (R)-Pantoate. (R)-Pantoate + NADP+ <=> 2-Dehydropantoate + NADPH + H+ (R02472, EC 1.1.1.169). Catalysed by 2-dehydropantoate 2-reductase: M7W_476, M7W_816.
Prephenate <=> Phenylpyruvate. Prephenate <=> Phenylpyruvate + H2O + CO2 (R01373, EC 4.2.1.51). Catalysed by prephenate dehydratase: M7W_1279.
L-Arogenate <=> L-Phenylalanine. L-Arogenate <=> L-Phenylalanine + H2O + CO2 (R00691, EC 4.2.1.51). Catalysed by prephenate dehydratase: M7W_1279.
trans,trans-Farnesyl diphosphate <=> di-trans,poly-cis-Undecaprenyl diphosphate. trans,trans-Farnesyl diphosphate + 8 Isopentenyl diphosphate <=> di-trans,poly-cis-Undecaprenyl diphosphate + 8 Diphosphate (R06447, EC 2.5.1.31). Catalysed by undecaprenyl diphosphate synthase: M7W_1191.
Acetyl-CoA <=> Malonyl-CoA. ATP + Acetyl-CoA + HCO3- <=> ADP + Orthophosphate + Malonyl-CoA (R00742, EC 6.4.1.2). Catalysed by acetyl-CoA carboxylase, biotin carboxylase subunit: M7W_1451; acetyl-CoA carboxylase carboxyl transferase subunit alpha: M7W_1453; acetyl-CoA carboxylase carboxyl transferase subunit beta: M7W_1452; acetyl-CoA carboxylase biotin carboxyl carrier protein: M7W_1449.
Malonyl-CoA <=> Dodecanoyl-[acyl-carrier protein]. Malonyl-CoA + Acetyl-CoA <=> Dodecanoyl-[acyl-carrier protein] (R11671). Catalysed by 3-oxoacyl-[acyl-carrier protein] reductase: M7W_1447, M7W_351; enoyl-[acyl-carrier protein] reductase I: M7W_1803.
Oxaloacetate <=> Phosphoenolpyruvate. ATP + Oxaloacetate <=> ADP + Phosphoenolpyruvate + CO2 (R00341, EC 4.1.1.49). Catalysed by phosphoenolpyruvate carboxykinase (ATP): M7W_668.
Phosphoenolpyruvate + Glycerone <=> Pyruvate + Glycerone phosphate (R01012, EC 2.7.1.121). Catalysed by phosphoenolpyruvate---glycerone phosphotransferase subunit DhaK: M7W_568.
Pyruvate <=> Phosphoenolpyruvate. ATP + Pyruvate <=> ADP + Phosphoenolpyruvate (R00200, EC 2.7.1.40). Catalysed by pyruvate kinase: M7W_1477.
Pyruvate <=> Acetyl-CoA. Pyruvate + CoA + NAD+ <=> Acetyl-CoA + CO2 + NADH + H+ (R00209, EC 1.2.1.104). Catalysed by pyruvate dehydrogenase E1 component subunit alpha: M7W_1723; pyruvate dehydrogenase E1 component subunit beta: M7W_1724; dihydrolipoyl dehydrogenase: M7W_1726; pyruvate dehydrogenase E2 component (dihydrolipoyllysine-residue acetyltransferase): M7W_1725.
Pyruvate <=> Acetyl-CoA. 2 Reduced ferredoxin + Acetyl-CoA + CO2 + 2 H+ <=> 2 Oxidized ferredoxin + Pyruvate + CoA (R01196, EC 1.2.7.1). Catalysed by pyruvate-ferredoxin/flavodoxin oxidoreductase: M7W_1240.
Dimethylallyl diphosphate <=> tRNA containing 6-isopentenyladenosine. Dimethylallyl diphosphate + tRNA adenine <=> Diphosphate + tRNA containing 6-isopentenyladenosine (R01122, EC 2.5.1.75). Catalysed by tRNA dimethylallyltransferase: M7W_2183.
Menaquinone <=> Menaquinol. Menaquinone + H+ + NADH <=> Menaquinol + NAD+ (R02964, EC 1.6.5.2). Catalysed by NAD(P)H dehydrogenase (quinone): M7W_2641.
Phylloquinol <=> Phylloquinone. Phylloquinone + NADH + H+ <=> Phylloquinol + NAD+ (R03816, EC 1.6.5.2). Catalysed by NAD(P)H dehydrogenase (quinone): M7W_2641.
(S)-2-Acetolactate <=> (R)-Acetoin. (S)-2-Acetolactate <=> (R)-Acetoin + CO2 (R02948, EC 4.1.1.5). Catalysed by acetolactate decarboxylase: M7W_1129.
L-Valine <=> 3-Methyl-2-oxobutanoic acid. L-Valine + Pyruvate <=> 3-Methyl-2-oxobutanoic acid + L-Alanine (R01215, EC 2.6.1.66). Catalysed by alanine-synthesizing transaminase: M7W_1679.
2-Oxoglutarate <=> Succinyl-CoA. 2-Oxoglutarate + CoA + NAD+ <=> Succinyl-CoA + CO2 + NADH + H+ (R08549, EC 1.2.1.105). Catalysed by dihydrolipoyl dehydrogenase: M7W_1726.
L-Glutamate <=> L-Glutamyl 5-phosphate. ATP + L-Glutamate <=> ADP + L-Glutamyl 5-phosphate (R00239, EC 2.7.2.11). Catalysed by glutamate 5-kinase: M7W_2621.
3-Phospho-D-glycerate <=> 3-Phospho-D-glyceroyl phosphate. ATP + 3-Phospho-D-glycerate <=> ADP + 3-Phospho-D-glyceroyl phosphate (R01512, EC 2.7.2.3). Catalysed by phosphoglycerate kinase: M7W_935.
3-Phospho-D-glycerate <=> 3-Phosphonooxypyruvate. 3-Phospho-D-glycerate + NAD+ <=> 3-Phosphonooxypyruvate + NADH + H+ (R01513, EC 1.1.1.95). Catalysed by D-3-phosphoglycerate dehydrogenase / 2-oxoglutarate reductase: M7W_2350.
L-Serine <=> Pyruvate. L-Serine <=> Pyruvate + Ammonia (R00220, EC 4.3.1.17). Catalysed by L-serine dehydratase: M7W_2413, M7W_2414.
L-Cystathionine <=> L-Homocysteine. L-Cystathionine + H2O <=> L-Homocysteine + Ammonia + Pyruvate (R01286, EC 4.4.1.13). Catalysed by cysteine-S-conjugate beta-lyase: M7W_636; cysteine-S-conjugate beta-lyase: M7W_2233.
2-Oxo-5-methylthiopentanoic acid <=> Homomethionine. 2-Oxo-5-methylthiopentanoic acid + L-Amino acid <=> Homomethionine + 2-Oxo acid (R08622, EC 2.6.1.-). Catalysed by branched-chain amino acid aminotransferase: M7W_1802.
D-Glycerate <=> 2-Phospho-D-glycerate. D-Glycerate + ATP <=> 2-Phospho-D-glycerate + ADP (R08572, EC 2.7.1.165). Catalysed by glycerate 2-kinase: M7W_1532, M7W_2670, M7W_817.
2-Phospho-D-glycerate <=> Phosphoenolpyruvate. 2-Phospho-D-glycerate <=> Phosphoenolpyruvate + H2O (R00658, EC 4.2.1.11). Catalysed by enolase 1/2/3: M7W_937.
2-Phospho-D-glycerate <=> 3-Phospho-D-glycerate (R01518, EC 5.4.2.11). Catalysed by 2,3-bisphosphoglycerate-dependent phosphoglycerate mutase: M7W_1291, M7W_271.
Ammonia <=> Carbamoyl phosphate. ATP + Ammonia + HCO3- <=> ADP + Carbamoyl phosphate + H2O (R00150, EC 2.7.2.2). Catalysed by carbamate kinase: M7W_1182, M7W_2225.
Ammonia <=> L-Glutamine. L-Glutamine + H2O <=> L-Glutamate + Ammonia (R00256, EC 3.5.1.2, 6.3.5.5). Catalysed by glutaminase: M7W_1958; carbamoyl-phosphate synthase large subunit: M7W_1861; carbamoyl-phosphate synthase small subunit: M7W_1860; phosphoribosylformylglycinamidine synthase subunit PurQ / glutaminase: M7W_1707.
L-Proline <=> (S)-1-Pyrroline-5-carboxylate. L-Proline + NAD+ <=> (S)-1-Pyrroline-5-carboxylate + NADH + H+ (R01248, EC 1.5.1.2). Catalysed by pyrroline-5-carboxylate reductase: M7W_2599.
L-Proline <=> (S)-1-Pyrroline-5-carboxylate. L-Proline + NADP+ <=> (S)-1-Pyrroline-5-carboxylate + NADPH + H+ (R01251, EC 1.5.1.2). Catalysed by pyrroline-5-carboxylate reductase: M7W_2599.
ATP + Glycerol <=> ADP + sn-Glycerol 3-phosphate (R00847, EC 2.7.1.30). Catalysed by glycerol kinase: M7W_553.
Phosphatidate <=> CDP-diacylglycerol. CTP + Phosphatidate <=> Diphosphate + CDP-diacylglycerol (R01799, EC 2.7.7.41). Catalysed by phosphatidate cytidylyltransferase: M7W_1192.
Phosphatidate <=> 1-Acyl-sn-glycerol 3-phosphate. Phosphatidate + CoA <=> 1-Acyl-sn-glycerol 3-phosphate + Acyl-CoA (R02241, EC 2.3.1.51). Catalysed by 1-acyl-sn-glycerol-3-phosphate acyltransferase: M7W_2448.
1,2-Diacyl-sn-glycerol <=> Phosphatidate. ATP + 1,2-Diacyl-sn-glycerol <=> ADP + Phosphatidate (R02240, EC 2.7.1.107). Catalysed by diacylglycerol kinase (ATP): M7W_1264.
ADP <=> ATP. ATP + NDP <=> ADP + Nucleoside triphosphate (R00331, EC 2.7.4.6). Catalysed by nucleoside-diphosphate kinase: M7W_803.
L-Glutamate 5-semialdehyde <=> L-Glutamyl 5-phosphate. L-Glutamate 5-semialdehyde + Orthophosphate + NADP+ <=> L-Glutamyl 5-phosphate + NADPH + H+ (R03313, EC 1.2.1.41). Catalysed by glutamate-5-semialdehyde dehydrogenase: M7W_2622.
sn-Glycerol 3-phosphate <=> Glycerone phosphate. sn-Glycerol 3-phosphate + NAD+ <=> Glycerone phosphate + NADH + H+ (R00842, EC 1.1.1.94). Catalysed by glycerol-3-phosphate dehydrogenase (NAD(P)+): M7W_2263, M7W_990.
sn-Glycerol 3-phosphate <=> Glycerone phosphate. sn-Glycerol 3-phosphate + NADP+ <=> Glycerone phosphate + NADPH + H+ (R00844, EC 1.1.1.94). Catalysed by glycerol-3-phosphate dehydrogenase (NAD(P)+): M7W_2263, M7W_990.
sn-Glycerol 3-phosphate <=> Glycerone phosphate. sn-Glycerol 3-phosphate + Oxygen <=> Glycerone phosphate + Hydrogen peroxide (R00846, EC 1.1.3.21). Catalysed by alpha-glycerophosphate oxidase: M7W_554.
sn-Glycerol 3-phosphate <=> 1-Acyl-sn-glycerol 3-phosphate. Acyl phosphate + sn-Glycerol 3-phosphate <=> 1-Acyl-sn-glycerol 3-phosphate + Orthophosphate (R12241, EC 2.3.1.275). Catalysed by acyl phosphate:glycerol-3-phosphate acyltransferase: M7W_1651.
D-Ribulose 5-phosphate <=> D-Xylulose 5-phosphate (R01529, EC 5.1.3.1). Catalysed by ribulose-phosphate 3-epimerase: M7W_1508, M7W_2573.
D-Fructose 6-phosphate <=> D-Fructose 1,6-bisphosphate. ATP + D-Fructose 6-phosphate <=> ADP + D-Fructose 1,6-bisphosphate (R00756, EC 2.7.1.11). Catalysed by 6-phosphofructokinase 1: M7W_1476.
D-Fructose 1,6-bisphosphate <=> Glycerone phosphate + D-Glyceraldehyde 3-phosphate (R01068, EC 4.1.2.13). Catalysed by fructose-bisphosphate aldolase, class II: M7W_2171, M7W_2177, M7W_536.
D-Glyceraldehyde 3-phosphate <=> Glycerone phosphate (R01015, EC 5.3.1.1). Catalysed by triosephosphate isomerase (TIM): M7W_936.
D-Glyceraldehyde 3-phosphate <=> 3-Phospho-D-glyceroyl phosphate. D-Glyceraldehyde 3-phosphate + Orthophosphate + NAD+ <=> 3-Phospho-D-glyceroyl phosphate + NADH + H+ (R01061, EC 1.2.1.12). Catalysed by glyceraldehyde 3-phosphate dehydrogenase (phosphorylating): M7W_1808, M7W_934.
D-Glyceraldehyde 3-phosphate + D-Fructose 6-phosphate <=> D-Erythrose 4-phosphate + D-Xylulose 5-phosphate. D-Fructose 6-phosphate + D-Glyceraldehyde 3-phosphate <=> D-Erythrose 4-phosphate + D-Xylulose 5-phosphate (R01067, EC 2.2.1.1). Catalysed by transketolase: M7W_1819.
D-Glyceraldehyde 3-phosphate + Sedoheptulose 7-phosphate <=> D-Xylulose 5-phosphate + D-Ribose 5-phosphate. Sedoheptulose 7-phosphate + D-Glyceraldehyde 3-phosphate <=> D-Ribose 5-phosphate + D-Xylulose 5-phosphate (R01641, EC 2.2.1.1). Catalysed by transketolase: M7W_1819.
D-Ribose 5-phosphate <=> 5-Phospho-alpha-D-ribose 1-diphosphate. ATP + D-Ribose 5-phosphate <=> AMP + 5-Phospho-alpha-D-ribose 1-diphosphate (R01049, EC 2.7.6.1). Catalysed by ribose-phosphate pyrophosphokinase: M7W_2591, M7W_713.
D-Ribose 5-phosphate <=> D-Ribulose 5-phosphate (R01056, EC 5.3.1.6). Catalysed by ribose 5-phosphate isomerase A: M7W_273.
D-Fructose 6-phosphate <=> D-Fructose 1,6-bisphosphate. D-Fructose 1,6-bisphosphate + H2O <=> D-Fructose 6-phosphate + Orthophosphate (R00762, EC 3.1.3.11). Catalysed by fructose-1,6-bisphosphatase III: M7W_906.
2-Oxoadipate <=> Glutaryl-CoA. 2-Oxoadipate + CoA + NAD+ <=> Glutaryl-CoA + CO2 + NADH + H+ (R01933, EC 1.2.1.-). Catalysed by dihydrolipoyl dehydrogenase: M7W_1726.
2,3,4,5-Tetrahydrodipicolinate <=> N-Acetyl-L-2-amino-6-oxopimelate. 2,3,4,5-Tetrahydrodipicolinate + Acetyl-CoA + H2O <=> N-Acetyl-L-2-amino-6-oxopimelate + CoA (R04364, EC 2.3.1.89). Catalysed by tetrahydrodipicolinate N-acetyltransferase: M7W_644.
L-Arginine <=> L-Citrulline. L-Arginine + H2O <=> L-Citrulline + Ammonia (R00552, EC 3.5.3.6). Catalysed by arginine deiminase: M7W_1180.
Agmatine <=> N-Carbamoylputrescine. Agmatine + H2O <=> N-Carbamoylputrescine + Ammonia (R01416, EC 3.5.3.12). Catalysed by agmatine deiminase: M7W_2224, M7W_2226.
Prephenate <=> 3-(4-Hydroxyphenyl)pyruvate. Prephenate + NAD+ <=> 3-(4-Hydroxyphenyl)pyruvate + CO2 + NADH + H+ (R01728, EC 1.3.1.12). Catalysed by prephenate dehydrogenase: M7W_1276.
D-Glucose 1-phosphate <=> alpha-D-Glucose 6-phosphate (R00959, EC 5.4.2.2). Catalysed by phosphoglucomutase: M7W_1009.
alpha-D-Glucose 6-phosphate <=> beta-D-Glucose 6-phosphate (R02739, EC 5.3.1.9). Catalysed by glucose-6-phosphate isomerase: M7W_1145.
beta-D-Glucose 6-phosphate <=> D-Glucono-1,5-lactone 6-phosphate. beta-D-Glucose 6-phosphate + NADP+ <=> D-Glucono-1,5-lactone 6-phosphate + NADPH + H+ (R02736, EC 1.1.1.363, 1.1.1.49). Catalysed by glucose-6-phosphate 1-dehydrogenase: M7W_2095.
D-Glucono-1,5-lactone 6-phosphate <=> 6-Phospho-D-gluconate. D-Glucono-1,5-lactone 6-phosphate + H2O <=> 6-Phospho-D-gluconate (R02035, EC 3.1.1.31). Catalysed by 6-phosphogluconolactonase: M7W_2346.
6-Phospho-D-gluconate <=> D-Ribulose 5-phosphate. 6-Phospho-D-gluconate + NADP+ <=> D-Ribulose 5-phosphate + CO2 + NADPH + H+ (R01528, EC 1.1.1.44). Catalysed by 6-phosphogluconate dehydrogenase: M7W_1481, M7W_2000.
6-Phospho-D-gluconate <=> D-Ribulose 5-phosphate. 6-Phospho-D-gluconate + NAD+ <=> D-Ribulose 5-phosphate + CO2 + NADH + H+ (R10221, EC 1.1.1.343). Catalysed by 6-phosphogluconate dehydrogenase: M7W_1481, M7W_2000.
beta-D-Glucose 6-phosphate <=> D-Glucono-1,5-lactone 6-phosphate. beta-D-Glucose 6-phosphate + NAD+ <=> D-Glucono-1,5-lactone 6-phosphate + NADH + H+ (R10907, EC 1.1.1.363). Catalysed by glucose-6-phosphate 1-dehydrogenase: M7W_2095.
alpha-D-Glucose 6-phosphate <=> beta-D-Fructose 6-phosphate (R02740, EC 5.3.1.9). Catalysed by glucose-6-phosphate isomerase: M7W_1145.
alpha-D-Glucose 6-phosphate <=> D-Fructose 6-phosphate (R13199, EC 5.3.1.9). Catalysed by glucose-6-phosphate isomerase: M7W_1145.
D-Glucose 1-phosphate <=> D-Glucose 6-phosphate (R08639, EC 5.4.2.2). Catalysed by phosphoglucomutase: M7W_1009.
D-Glucose 6-phosphate <=> D-Glucose. ATP + D-Glucose <=> ADP + D-Glucose 6-phosphate (R00299, EC 2.7.1.2). Catalysed by glucokinase: M7W_1168.
D-Gluconic acid <=> 6-Phospho-D-gluconate. ATP + D-Gluconic acid <=> ADP + 6-Phospho-D-gluconate (R01737, EC 2.7.1.12). Catalysed by gluconokinase: M7W_2666.
D-Glucose 6-phosphate <=> D-Fructose 6-phosphate (R00771, EC 5.3.1.9). Catalysed by glucose-6-phosphate isomerase: M7W_1145.
1D-myo-Inositol 3-phosphate <=> myo-Inositol. 1D-myo-Inositol 3-phosphate + H2O <=> myo-Inositol + Orthophosphate (R01187, EC 3.1.3.25). Catalysed by myo-inositol-1(or 4)-monophosphatase: M7W_1728.
Starch <=> Maltose + Dextrin. Starch <=> Dextrin + Maltose (R02112, EC 3.2.1.133). Catalysed by cyclomaltodextrinase / maltogenic alpha-amylase / neopullulanase: M7W_1933.
Maltodextrin <=> Maltose. Maltodextrin + H2O <=> Maltose (R11262, EC 3.2.1.133). Catalysed by cyclomaltodextrinase / maltogenic alpha-amylase / neopullulanase: M7W_1933.
Aminofructose 6-phosphate <=> Iminoerythrose 4-phosphate. Aminofructose 6-phosphate + D-Ribose 5-phosphate <=> Iminoerythrose 4-phosphate + Sedoheptulose 7-phosphate (R06590, EC 2.2.1.1). Catalysed by transketolase: M7W_1819.
AMP <=> ADP. ATP + AMP <=> 2 ADP (R00127, EC 2.7.4.3). Catalysed by adenylate kinase: M7W_300.
IMP <=> 1-(5'-Phosphoribosyl)-5-formamido-4-imidazolecarboxamide. IMP + H2O <=> 1-(5'-Phosphoribosyl)-5-formamido-4-imidazolecarboxamide (R01127, EC 3.5.4.10). Catalysed by phosphoribosylaminoimidazolecarboxamide formyltransferase / IMP cyclohydrolase: M7W_1711.
IMP <=> Xanthosine 5'-phosphate. IMP + NAD+ + H2O <=> Xanthosine 5'-phosphate + NADH + H+ (R01130, EC 1.1.1.205). Catalysed by IMP dehydrogenase: M7W_2703.
Xanthosine 5'-phosphate <=> Xanthine. Xanthosine 5'-phosphate + Diphosphate <=> Xanthine + 5-Phospho-alpha-D-ribose 1-diphosphate (R02142, EC 2.4.2.22, 2.4.2.8). Catalysed by hypoxanthine phosphoribosyltransferase: M7W_2557; xanthine phosphoribosyltransferase: M7W_1699.
L-Asparagine <=> L-Aspartate. L-Asparagine + H2O <=> L-Aspartate + Ammonia (R00485, EC 3.5.1.1). Catalysed by L-asparaginase: M7W_2203.
L-Asparagine <=> L-Aspartate. ATP + L-Aspartate + L-Glutamine + H2O <=> AMP + Diphosphate + L-Asparagine + L-Glutamate (R00578, EC 6.3.5.4). Catalysed by asparagine synthase (glutamine-hydrolysing): M7W_1157.
(S)-Lactate <=> Pyruvate. (S)-Lactate + NAD+ <=> Pyruvate + NADH + H+ (R00703, EC 1.1.1.27). Catalysed by L-lactate dehydrogenase: M7W_1881, M7W_2564.
Ethanol <=> Acetaldehyde. Ethanol + NAD+ <=> Acetaldehyde + NADH + H+ (R00754, EC 1.1.1.1). Catalysed by S-(hydroxymethyl)glutathione dehydrogenase / alcohol dehydrogenase: M7W_507; acetaldehyde dehydrogenase / alcohol dehydrogenase: M7W_427.
5-Phosphoribosylamine <=> 5-Phospho-alpha-D-ribose 1-diphosphate. 5-Phosphoribosylamine + Diphosphate + L-Glutamate <=> L-Glutamine + 5-Phospho-alpha-D-ribose 1-diphosphate + H2O (R01072, EC 2.4.2.14). Catalysed by amidophosphoribosyltransferase: M7W_1708.
L-Leucine <=> 4-Methyl-2-oxopentanoate. L-Leucine + 2-Oxoglutarate <=> 4-Methyl-2-oxopentanoate + L-Glutamate (R01090, EC 2.6.1.42). Catalysed by branched-chain amino acid aminotransferase: M7W_1802.
alpha-D-Glucose <=> beta-D-Glucose (R01602, EC 5.1.3.3). Catalysed by aldose 1-epimerase: M7W_581, M7W_611, M7W_655.
beta-D-Glucose <=> beta-D-Glucose 6-phosphate. ATP + beta-D-Glucose <=> ADP + beta-D-Glucose 6-phosphate (R01600, EC 2.7.1.2). Catalysed by glucokinase: M7W_1168.
Apo-[acyl-carrier protein] <=> Acyl-carrier protein. CoA + Apo-[acyl-carrier protein] <=> Adenosine 3',5'-bisphosphate + Acyl-carrier protein (R01625, EC 2.7.8.7). Catalysed by holo-[acyl-carrier protein] synthase: M7W_403.
alpha-D-Glucose <=> alpha-D-Glucose 6-phosphate. ATP + alpha-D-Glucose <=> ADP + alpha-D-Glucose 6-phosphate (R01786, EC 2.7.1.2). Catalysed by glucokinase: M7W_1168.
5-Phosphoribosylamine <=> 5'-Phosphoribosylglycinamide. ATP + 5-Phosphoribosylamine + Glycine <=> ADP + Orthophosphate + 5'-Phosphoribosylglycinamide (R04144, EC 6.3.4.13). Catalysed by phosphoribosylamine---glycine ligase: M7W_1712.
5'-Phosphoribosylglycinamide <=> 5'-Phosphoribosyl-N-formylglycinamide. 10-Formyltetrahydrofolate + 5'-Phosphoribosylglycinamide <=> Tetrahydrofolate + 5'-Phosphoribosyl-N-formylglycinamide (R04325, EC 2.1.2.2). Catalysed by phosphoribosylglycinamide formyltransferase 1: M7W_1710.
5'-Phosphoribosyl-N-formylglycinamide <=> 2-(Formamido)-N1-(5'-phosphoribosyl)acetamidine. ATP + 5'-Phosphoribosyl-N-formylglycinamide + L-Glutamine + H2O <=> ADP + Orthophosphate + 2-(Formamido)-N1-(5'-phosphoribosyl)acetamidine + L-Glutamate (R04463, EC 6.3.5.3). Catalysed by phosphoribosylformylglycinamidine synthase subunit PurS: M7W_1706; phosphoribosylformylglycinamidine synthase subunit PurQ / glutaminase: M7W_1707.
2-(Formamido)-N1-(5'-phosphoribosyl)acetamidine <=> Aminoimidazole ribotide. ATP + 2-(Formamido)-N1-(5'-phosphoribosyl)acetamidine <=> ADP + Orthophosphate + Aminoimidazole ribotide (R04208, EC 6.3.3.1). Catalysed by phosphoribosylformylglycinamidine cyclo-ligase: M7W_1709.
Aminoimidazole ribotide <=> 5-Carboxyamino-1-(5-phospho-D-ribosyl)imidazole. ATP + Aminoimidazole ribotide + HCO3- <=> ADP + Orthophosphate + 5-Carboxyamino-1-(5-phospho-D-ribosyl)imidazole (R07404, EC 6.3.4.18). Catalysed by 5-(carboxyamino)imidazole ribonucleotide synthase: M7W_1702.
5-Carboxyamino-1-(5-phospho-D-ribosyl)imidazole <=> 1-(5-Phospho-D-ribosyl)-5-amino-4-imidazolecarboxylate (R07405, EC 5.4.99.18). Catalysed by 5-(carboxyamino)imidazole ribonucleotide mutase: M7W_1701.
1-(5-Phospho-D-ribosyl)-5-amino-4-imidazolecarboxylate <=> 1-(5'-Phosphoribosyl)-5-amino-4-(N-succinocarboxamide)-imidazole. ATP + 1-(5-Phospho-D-ribosyl)-5-amino-4-imidazolecarboxylate + L-Aspartate <=> ADP + Orthophosphate + 1-(5'-Phosphoribosyl)-5-amino-4-(N-succinocarboxamide)-imidazole (R04591, EC 6.3.2.6). Catalysed by phosphoribosylaminoimidazole-succinocarboxamide synthase: M7W_1705.
1-(5'-Phosphoribosyl)-5-amino-4-(N-succinocarboxamide)-imidazole <=> 1-(5'-Phosphoribosyl)-5-amino-4-imidazolecarboxamide. 1-(5'-Phosphoribosyl)-5-amino-4-(N-succinocarboxamide)-imidazole <=> Fumarate + 1-(5'-Phosphoribosyl)-5-amino-4-imidazolecarboxamide (R04559, EC 4.3.2.2). Catalysed by adenylosuccinate lyase: M7W_1703.
1-(5'-Phosphoribosyl)-5-amino-4-imidazolecarboxamide <=> 1-(5'-Phosphoribosyl)-5-formamido-4-imidazolecarboxamide. 10-Formyltetrahydrofolate + 1-(5'-Phosphoribosyl)-5-amino-4-imidazolecarboxamide <=> Tetrahydrofolate + 1-(5'-Phosphoribosyl)-5-formamido-4-imidazolecarboxamide (R04560, EC 2.1.2.3). Catalysed by phosphoribosylaminoimidazolecarboxamide formyltransferase / IMP cyclohydrolase: M7W_1711.
N6-Acetyl-LL-2,6-diaminoheptanedioate <=> N-Acetyl-L-2-amino-6-oxopimelate. N6-Acetyl-LL-2,6-diaminoheptanedioate + 2-Oxoglutarate <=> N-Acetyl-L-2-amino-6-oxopimelate + L-Glutamate (R04467, EC 2.6.1.-). Catalysed by aminotransferase: M7W_648.
Links Sinigrin and Sinigrin-6-phosphate. Sinigrin + Protein N(pi)-phospho-L-histidine <=> Sinigrin-6-phosphate + Protein histidine (R13791, EC 2.7.1.-). Catalysed by beta-glucoside PTS system EIICBA component: M7W_1005, M7W_1540, M7W_2212, M7W_546, M7W_613, M7W_787.
UDP-glucose <=> D-Glucose 1-phosphate. UTP + D-Glucose 1-phosphate <=> Diphosphate + UDP-glucose (R00289, EC 2.7.7.9). Catalysed by UTP--glucose-1-phosphate uridylyltransferase: M7W_2262, M7W_991.
D-Fructose <=> D-Fructose 6-phosphate. ATP + D-Fructose <=> ADP + D-Fructose 6-phosphate (R00760, EC 2.7.1.4). Catalysed by fructokinase: M7W_1103, M7W_2513.
Sucrose <=> D-Fructose. Sucrose + H2O <=> D-Fructose + D-Glucose (R00801, EC 3.2.1.20, 3.2.1.26). Catalysed by alpha-glucosidase: M7W_1904; beta-fructofuranosidase: M7W_1105.
Enzyme N6-(dihydrolipoyl)lysine + NAD+ <=> Enzyme N6-(lipoyl)lysine + NADH + H+ (R07618, EC 1.8.1.4). Catalysed by dihydrolipoyl dehydrogenase: M7W_1726.
Sinigrin-6-phosphate + H2O <=> Allyl isothiocyanate + Sulfate + D-Glucose 6-phosphate (R13792, EC 3.2.1.86). Catalysed by 6-phospho-beta-glucosidase: M7W_1567, M7W_2211, M7W_2299, M7W_501, M7W_544, M7W_547, M7W_788, M7W_799.

[Other genes on the map]
M7W_321: Phosphate acyl-ACP acyltransferase PlsX [K03621; EC 2.3.1.274]

The pathway described above: Biosynthesis of secondary metabolites - Enterococcus faecium ATCC 8459 = NRRL B-2354
KEGG pathway efm01110
Class: Pathway map

[Modules complete in this genome]
Cysteine biosynthesis, serine => cysteine (M00021)
C10-C20 isoprenoid biosynthesis, bacteria (M00364)
dTDP-L-Rha biosynthesis, Glc-1P => dTDP-L-Rha (M00793)

[Related pathways]
Glycolysis / Gluconeogenesis; Citrate cycle (TCA cycle); Pentose phosphate pathway; Ascorbate and aldarate metabolism; Ubiquinone and other terpenoid-quinone biosynthesis; Arginine biosynthesis; Purine metabolism; Alanine, aspartate and glutamate metabolism; Glycine, serine and threonine metabolism; Monobactam biosynthesis; Cysteine and methionine metabolism; Valine, leucine and isoleucine degradation; Valine, leucine and isoleucine biosynthesis; Lysine biosynthesis; Carbapenem biosynthesis; Tryptophan metabolism; Phenylalanine, tyrosine and tryptophan biosynthesis; Phosphonate and phosphinate metabolism; Cyanoamino acid metabolism; Starch and sucrose metabolism; Streptomycin biosynthesis; Polyketide sugar unit biosynthesis; Acarbose and validamycin biosynthesis; Glycerophospholipid metabolism; Glyoxylate and dicarboxylate metabolism; Butanoate metabolism; Riboflavin metabolism; Pantothenate and CoA biosynthesis; Porphyrin metabolism; Terpenoid backbone biosynthesis
